One subsystem of AGORA2 Pseudomonas putida W619, a genome-scale metabolic model of Pseudomonas putida W619, version 2.01: 8 reactions and 13 genes.
Reactions are grouped by the subsystem they have in other AGORA2 strains.

1. D-Fructose 1-Phosphate D-Glyceraldehyde-3-Phosphate-Lyase, EC 4.1.2.13
   D-Fructose 1-phosphate ⇌ Dihydroxyacetone phosphate + D-Glyceraldehyde  (cytoplasm)
   Genes: PPUTW619_RS02535

2. Mannose-1-Phosphate Guanylyltransferase (GDP), EC 2.7.7.22
   GDP + H+ + D-Mannose 1-phosphate → GDP-alpha-D-mannose(2-) + phosphate  (cytoplasm)
   Genes: PPUTW619_RS06960 or PPUTW619_RS04420

3. GDP-D-mannose:NAD+ 6-oxidoreductase, EC 1.1.1.132
   GDP-alpha-D-mannose(2-) + H2O + 2 NAD+ ⇌ GDP-D-mannuronate + 3 H+ + 2 NADH  (cytoplasm)
   Genes: PPUTW619_RS04475

4. GDP-D-Mannose Dehydratase, EC 4.2.1.47
   GDP-alpha-D-mannose(2-) → GDP-4-dehydro-6-deoxy-alpha-D-mannose(2-) + H2O  (cytoplasm)
   Genes: PPUTW619_RS07090 or PPUTW619_RS07085

5. D-mannitol dehydrogenase, EC 1.1.1.67, 1.1.1.11
   D-Mannitol + NAD+ ⇌ D-Fructose + H+ + NADH  (cytoplasm)
   Genes: PPUTW619_RS10330

6. Hexokinase (D-Fructose:ATP), EC 2.7.1.1, 2.7.1.4
   ATP + D-Fructose → ADP + D-Fructose 6-phosphate + H+  (cytoplasm)
   Genes: PPUTW619_RS10320

7. Mannose-6-Phosphate Isomerase, EC 5.3.1.8
   D-Mannose 6-phosphate ⇌ D-Fructose 6-phosphate  (cytoplasm)
   Genes: PPUTW619_RS04420 or PPUTW619_RS06960 or PPUTW619_RS10265 or PPUTW619_RS12530 or PPUTW619_RS23545

8. Phosphomannomutase, EC 5.4.2.8
   D-Mannose 1-phosphate ⇌ D-Mannose 6-phosphate  (cytoplasm)
   Genes: PPUTW619_RS06965 or PPUTW619_RS00910

Genes: PPUTW619_RS04475, PPUTW619_RS02535, PPUTW619_RS07090, PPUTW619_RS07085, PPUTW619_RS10320, PPUTW619_RS06960, PPUTW619_RS04420, PPUTW619_RS10265, PPUTW619_RS12530, PPUTW619_RS23545, PPUTW619_RS10330, PPUTW619_RS06965, PPUTW619_RS00910

Subsystem: Fructose and mannose metabolism